Cardiolipin Biosynthesis CL(10:0/18:0/21:0/22:0) (SMP0178650)

Organism: Homo sapiens
Category: Metabolic

Description
Cardiolipin (CL) is an important component of the inner mitochondrial membrane where it constitutes about 20% of the total lipid composition. It is essential for the optimal function of numerous enzymes that are involved in mitochondrial energy metabolism (Wikipedia). Cardiolipin biosynthesis occurs mainly in the mitochondria, but there also exists an alternative synthesis route for CDP-diacylglycerol that takes place in the endoplasmic reticulum. This second route may supplement this pathway. All membrane-localized enzymes are coloured dark green in the image. First, dihydroxyacetone phosphate (or glycerone phosphate) from glycolysis is used by the cytosolic enzyme glycerol-3-phosphate dehydrogenase [NAD(+)] to synthesize sn-glycerol 3-phosphate. Second, the mitochondrial outer membrane enzyme glycerol-3-phosphate acyltransferase esterifies an acyl-group to the sn-1 position of sn-glycerol 3-phosphate to form 1-acyl-sn-glycerol 3-phosphate (lysophosphatidic acid or LPA). Third, the enzyme 1-acyl-sn-glycerol-3-phosphate acyltransferase converts LPA into phosphatidic acid (PA or 1,2-diacyl-sn-glycerol 3-phosphate) by esterifying an acyl-group to the sn-2 position of the glycerol backbone. PA is then transferred to the inner mitochondrial membrane to continue cardiolipin synthesis. Fourth, magnesium-dependent phosphatidate cytidylyltransferase catalyzes the conversion of PA into CDP-diacylglycerol. Fifth, CDP-diacylglycerol--glycerol-3-phosphate 3-phosphatidyltransferase synthesizes phosphatidylglycerophosphate (PGP). Sixth, phosphatidylglycerophosphatase and protein-tyrosine phosphatase dephosphorylates PGP to form phosphatidylglycerol (PG). Last, cardiolipin synthase catalyzes the synthesis of cardiolipin by transferring a phosphatidyl group from a second CDP-diacylglycerol to PG. It requires a divalent metal cation cofactor.

References
PMID 16678169, PMID 21173190, PMID 22409430, PMID 16460752, PMID 24549054, PMID 7772607, PMID 14702039, PMID 17974005